AGORA2 Escherichia coli FRIK1985: O-glycan degradation
Organism: Escherichia coli FRIK1985
5 reactions and 3 genes.

1. GD1b synthase
   CMP-N-acetyl-beta-neuraminate(2-) + ganglioside GM1 ⇌ CMP + GD1b + H+  (cytosol)
   Genes: ECFRIK1985_RS03740 or WP_000347215.1

2. GD2 synthase
   N-Acetyl-D-galactosaminyl-1,4-beta-N-acetylneuraminyl-2,3-alpha-D- galactosyl-1,4-beta-D-glucosylceramide + CMP-N-acetyl-beta-neuraminate(2-) ⇌ CMP + GD2 + H+  (cytosol)
   Genes: ECFRIK1985_RS03740 or WP_000347215.1

3. GQ1 synthase
   CMP-N-acetyl-beta-neuraminate(2-) + GT1a ⇌ CMP + GQ1 + H+  (cytosol)
   Genes: WP_000347215.1 or ECFRIK1985_RS03740

4. GT1b synthase
   CMP-N-acetyl-beta-neuraminate(2-) + N-acetylneuraminosyl-D-galactosyl-N-acetyl-D-galactosaminyl-(N-acetylneuraminosyl)-D-galactosyl-D-glucosylceramide dianion ⇌ CMP + GT1b + H+  (cytosol)
   Genes: WP_000347215.1 or ECFRIK1985_RS03740

5. Sialidase, Cytosol (Neu2)
   GT1b + H2O → N-acetylneuraminate + GD1b  (cytosol)
   Genes: WP_000871478.1

Genes: ECFRIK1985_RS03740, WP_000347215.1, WP_000871478.1